# Cardiolipin Biosynthesis CL(a-15:0/18:0/19:0/i-24:0) (SMP0239771)

Organism: Homo sapiens
Category: Metabolite Pathway / Metabolic

## Description
Cardiolipin (CL) is an important component of the inner mitochondrial membrane where it constitutes about 20% of the total lipid composition. It is essential for the optimal function of numerous enzymes that are involved in mitochondrial energy metabolism (Wikipedia). Cardiolipin biosynthesis occurs mainly in the mitochondria, but there also exists an alternative synthesis route for CDP-diacylglycerol that takes place in the endoplasmic reticulum. This second route may supplement this pathway. All membrane-localized enzymes are coloured dark green in the image. First, dihydroxyacetone phosphate (or glycerone phosphate) from glycolysis is used by the cytosolic enzyme glycerol-3-phosphate dehydrogenase [NAD(+)] to synthesize sn-glycerol 3-phosphate. Second, the mitochondrial outer membrane enzyme glycerol-3-phosphate acyltransferase esterifies an acyl-group to the sn-1 position of sn-glycerol 3-phosphate to form 1-acyl-sn-glycerol 3-phosphate (lysophosphatidic acid or LPA). Third, the enzyme 1-acyl-sn-glycerol-3-phosphate acyltransferase converts LPA into phosphatidic acid (PA or 1,2-diacyl-sn-glycerol 3-phosphate) by esterifying an acyl-group to the sn-2 position of the glycerol backbone. PA is then transferred to the inner mitochondrial membrane to continue cardiolipin synthesis. Fourth, magnesium-dependent phosphatidate cytidylyltransferase catalyzes the conversion of PA into CDP-diacylglycerol. Fifth, CDP-diacylglycerol--glycerol-3-phosphate 3-phosphatidyltransferase synthesizes phosphatidylglycerophosphate (PGP). Sixth, phosphatidylglycerophosphatase and protein-tyrosine phosphatase dephosphorylates PGP to form phosphatidylglycerol (PG). Last, cardiolipin synthase catalyzes the synthesis of cardiolipin by transferring a phosphatidyl group from a second CDP-diacylglycerol to PG. It requires a divalent metal cation cofactor.

## Reactions among these elements
1. Dihydroxyacetone phosphate + NADH => Glycerol 3-phosphate + NAD; catalysed by Glycerol-3-phosphate dehydrogenase [NAD(+)], cytoplasmic (GPD1)

## Proteins
Glycerol-3-phosphate dehydrogenase [NAD(+)], cytoplasmic (GPD1, P21695); 1-Acyl-sn-glycerol-3-phosphate acyltransferase epsilon (AGPAT5, Q9NUQ2); Phosphatidate cytidylyltransferase 2 (CDS2, O95674); CDP-diacylglycerol--glycerol-3-phosphate 3-phosphatidyltransferase, mitochondrial (PGS1, Q32NB8); Phosphatidylglycerophosphatase and protein-tyrosine phosphatase 1 (PTPMT1, Q8WUK0); Cardiolipin synthase (CRLS1, Q9UJA2); Glycerol-3-phosphate acyltransferase

## Genes in the diagram
GPAM

## Metabolites
Anteisopentadecanoyl-CoA; Coenzyme A; Cytidine monophosphate; Cytidine triphosphate; Dihydroxyacetone phosphate; Glycerol 3-phosphate; Hydrogen Ion; NAD; NADH; PG(16:0/16:0); Phosphate; Pyrophosphate; Stearoyl-CoA; Water

## References
PMID 16678169, PMID 21173190, PMID 22409430, PMID 16460752, PMID 24549054, PMID 7772607, PMID 14702039, PMID 17974005